Nucleotide metabolism - Conger conger (European conger)
KEGG pathway ccog01232
Organism: Conger conger (European conger) (Eukaryotes > Animals > Fishes > other Teleostei)
Genes are placed on KEGG's reference pathway by orthology. The organism may not use every step.
Class: Pathway map

## Deoxyribonucleotide biosynthesis, ADP/GDP/CDP/UDP => dATP/dGTP/dCTP/dUTP (module M00053, complete in this genome)
1. ADP => dADP. dADP + Thioredoxin disulfide + H2O <=> Thioredoxin + ADP (R02017, EC 1.17.4.1). Catalysed by ribonucleoside-diphosphate reductase subunit M1: rrm1 (133132538); ribonucleoside-diphosphate reductase subunit M2: 133128487, rrm2b (133136481).
2. dADP <=> dATP. ATP + dADP <=> ADP + dATP (R01137, EC 2.7.4.6). Catalysed by nucleoside-diphosphate kinase: 133114447, nme3 (133114756), nme4 (133115170), nme7 (133116220), nme2a (133119292), 133121657, nme6 (133128757); adenylate/nucleoside-diphosphate kinase: ak9 (133128224).
3. New starting compound: GDP => dGDP. dGDP + Thioredoxin disulfide + H2O <=> GDP + Thioredoxin (R02019, EC 1.17.4.1). Catalysed by ribonucleoside-diphosphate reductase subunit M1: rrm1; ribonucleoside-diphosphate reductase subunit M2: 133128487, rrm2b.
4. dGDP <=> dGTP. ATP + dGDP <=> ADP + dGTP (R01857, EC 2.7.4.6). Catalysed by nucleoside-diphosphate kinase: 133114447, nme3, nme4, nme7, nme2a, 133121657, nme6; adenylate/nucleoside-diphosphate kinase: ak9.
5. New starting compound: CDP => dCDP. dCDP + Thioredoxin disulfide + H2O <=> Thioredoxin + CDP (R02024, EC 1.17.4.1). Catalysed by ribonucleoside-diphosphate reductase subunit M1: rrm1; ribonucleoside-diphosphate reductase subunit M2: 133128487, rrm2b.
6. dCDP <=> dCTP. ATP + dCDP <=> ADP + dCTP (R02326, EC 2.7.4.6). Catalysed by nucleoside-diphosphate kinase: 133114447, nme3, nme4, nme7, nme2a, 133121657, nme6; adenylate/nucleoside-diphosphate kinase: ak9.
7. New starting compound: UDP <=> dUDP. dUDP + Thioredoxin disulfide + H2O <=> Thioredoxin + UDP (R02018, EC 1.17.4.1). Catalysed by ribonucleoside-diphosphate reductase subunit M1: rrm1; ribonucleoside-diphosphate reductase subunit M2: 133128487, rrm2b.
8. dUDP <=> dUTP. ATP + dUDP <=> ADP + dUTP (R02331, EC 2.7.4.6). Catalysed by nucleoside-diphosphate kinase: 133114447, nme3, nme4, nme7, nme2a, 133121657, nme6; adenylate/nucleoside-diphosphate kinase: ak9.

## Adenine ribonucleotide degradation, AMP => Urate (module M00958, complete in this genome)
1. AMP => IMP. AMP + H2O <=> IMP + Ammonia (R00181, EC 3.5.4.6). Catalysed by AMP deaminase: 133109733, ampd3a (133130176), ampd2b (133138870), ampd1 (133139010).
2. IMP => Inosine. IMP + H2O <=> Inosine + Orthophosphate (R01126, EC 3.1.3.5). Catalysed by 5'-nucleotidase: 133108227, 133109291, 133111745, nt5c2a (133118124), nt5c2b (133120910), 133122735, 133128607, nt5c1ba (133128737), 133136945, 133136956, nt5c1aa (133137882), 133140434, 133140448, 133140563, 133142420; 5'-nucleotidase: 133107840, 133128675.
3. From the substrate of step 1: AMP => Adenosine. AMP + H2O <=> Adenosine + Orthophosphate (R00183, EC 3.1.3.5). Catalysed by 5'-nucleotidase: 133108227, 133109291, 133111745, nt5c2a, nt5c2b, 133122735, 133128607, nt5c1ba, 133136945, 133136956, nt5c1aa, 133140434, 133140448, 133140563, 133142420; 5'-nucleotidase: 133107840, 133128675.
4. Adenosine => Inosine. Adenosine + H2O <=> Inosine + Ammonia (R01560, EC 3.5.4.4). Catalysed by purine-nucleoside/S-methyl-5'-thioadenosine phosphorylase / adenosine deaminase: lacc1 (133117123).
5. Inosine <=> Hypoxanthine. Inosine + Orthophosphate <=> Hypoxanthine + alpha-D-Ribose 1-phosphate (R01863, EC 2.4.2.1). Catalysed by purine-nucleoside phosphorylase: pnp4a (133110405), pnp6 (133130913), pnp5a (133137064), pnp4b (133139413); purine-nucleoside/S-methyl-5'-thioadenosine phosphorylase / adenosine deaminase: lacc1.
6. Hypoxanthine => Xanthine. Hypoxanthine + NAD+ + H2O <=> Xanthine + NADH + H+ (R01768, EC 1.17.1.4). Catalysed by xanthine dehydrogenase/oxidase: xdh (133139114). Alternatively: Hypoxanthine + Oxygen + H2O <=> Xanthine + Hydrogen peroxide (R01769, EC 1.17.3.2). Catalysed by xanthine dehydrogenase/oxidase: xdh.
7. Xanthine => Urate. Xanthine + NAD+ + H2O <=> Urate + NADH + H+ (R02103, EC 1.17.1.4). Catalysed by xanthine dehydrogenase/oxidase: xdh. Alternatively: Xanthine + H2O + Oxygen <=> Urate + Hydrogen peroxide (R02107, EC 1.17.3.2). Catalysed by xanthine dehydrogenase/oxidase: xdh.

## Pyrimidine deoxyribonucleotide biosynthesis, UDP => dTTP (module M00938, complete in this genome)
1. UDP <=> dUDP. Reaction R02018 (rrm1, 133128487, rrm2b), as in step 7 of module M00053.
2. dUDP <=> dUTP. Reaction R02331 (133114447, nme3, nme4, nme7, nme2a, 133121657, nme6, ak9), as in step 8 of module M00053.
3. dUTP => dUMP. dUTP + H2O <=> dUMP + Diphosphate (R02100, EC 3.6.1.23). Catalysed by dUTP diphosphatase: dut (133111600).
4. dUMP => dTMP. dUMP + 5,10-Methylenetetrahydrofolate <=> Dihydrofolate + dTMP (R02101, EC 2.1.1.45). Catalysed by thymidylate synthase: tyms (133126413).
5. dTMP => dTDP. ATP + dTMP <=> ADP + dTDP (R02094, EC 2.7.4.9). Catalysed by dTMP kinase: dtymk (133127003), 133129079.
6. dTDP <=> dTTP. ATP + dTDP <=> ADP + dTTP (R02093, EC 2.7.4.6). Catalysed by nucleoside-diphosphate kinase: 133114447, nme3, nme4, nme7, nme2a, 133121657, nme6; adenylate/nucleoside-diphosphate kinase: ak9.

## Adenine ribonucleotide biosynthesis, IMP => ADP,ATP (module M00049, complete in this genome)
1. IMP => N6-(1,2-Dicarboxyethyl)-AMP. GTP + IMP + L-Aspartate <=> GDP + Orthophosphate + N6-(1,2-Dicarboxyethyl)-AMP (R01135, EC 6.3.4.4). Catalysed by adenylosuccinate synthase: 133118332, 133121737, adss2l (133123936), 133129257.
2. N6-(1,2-Dicarboxyethyl)-AMP => AMP. N6-(1,2-Dicarboxyethyl)-AMP <=> Fumarate + AMP (R01083, EC 4.3.2.2). Catalysed by adenylosuccinate lyase: adsl (133114530).
3. AMP <=> ADP. ATP + AMP <=> 2 ADP (R00127, EC 2.7.4.3). Catalysed by adenylate kinase: ak8 (133141241); adenylate kinase: ak6 (133140994); adenylate/nucleoside-diphosphate kinase: ak9. Alternatively: Nucleoside triphosphate + AMP <=> NDP + ADP (R00333, EC 2.7.4.10). Catalysed by nucleoside-triphosphate--adenylate kinase: ak3 (133105686).
4. ADP <=> ATP. ATP + NDP <=> ADP + Nucleoside triphosphate (R00331, EC 2.7.4.6). Catalysed by nucleoside-diphosphate kinase: 133114447, nme3, nme4, nme7, nme2a, 133121657, nme6; adenylate/nucleoside-diphosphate kinase: ak9.

## Guanine ribonucleotide biosynthesis, IMP => GDP,GTP (module M00050, complete in this genome)
1. IMP => Xanthosine 5'-phosphate. IMP + NAD+ + H2O <=> Xanthosine 5'-phosphate + NADH + H+ (R01130, EC 1.1.1.205). Catalysed by IMP dehydrogenase: impdh1b (133118882), impdh2 (133138859).
2. Xanthosine 5'-phosphate => GMP. ATP + Xanthosine 5'-phosphate + Ammonia <=> AMP + Diphosphate + GMP (R01230, EC 6.3.5.2). Catalysed by GMP synthase (glutamine-hydrolysing): gmps (133108398), 133128273. Alternatively: ATP + Xanthosine 5'-phosphate + L-Glutamine + H2O <=> AMP + Diphosphate + GMP + L-Glutamate (R01231, EC 6.3.5.2). Catalysed by GMP synthase (glutamine-hydrolysing): gmps, 133128273.
3. GMP <=> GDP. ATP + GMP <=> ADP + GDP (R00332, EC 2.7.4.8). Catalysed by guanylate kinase: guk1a (133136331).
4. GDP <=> GTP. ATP + GDP <=> ADP + GTP (R00330, EC 2.7.4.6). Catalysed by nucleoside-diphosphate kinase: 133114447, nme3, nme4, nme7, nme2a, 133121657, nme6; adenylate/nucleoside-diphosphate kinase: ak9.

## Pyrimidine ribonucleotide biosynthesis, UMP => UDP/UTP,CDP/CTP (module M00052, complete in this genome)
1. UMP <=> UDP. ATP + UMP <=> ADP + UDP (R00158, EC 2.7.4.14). Catalysed by UMP-CMP kinase: 133126127, cmpk1 (133128604); UMP-CMP kinase 2, mitochondrial: cmpk2 (133115237).
2. UDP <=> UTP. ATP + UDP <=> ADP + UTP (R00156, EC 2.7.4.6). Catalysed by nucleoside-diphosphate kinase: 133114447, nme3, nme4, nme7, nme2a, 133121657, nme6; adenylate/nucleoside-diphosphate kinase: ak9.
3. UTP => CTP. ATP + UTP + Ammonia <=> ADP + Orthophosphate + CTP (R00571, EC 6.3.4.2). Catalysed by CTP synthase: ctps1b (133121892). Alternatively: ATP + UTP + L-Glutamine + H2O <=> ADP + Orthophosphate + CTP + L-Glutamate (R00573, EC 6.3.4.2). Catalysed by CTP synthase: ctps1b.
4. CTP <=> CDP. ATP + CDP <=> ADP + CTP (R00570, EC 2.7.4.6). Catalysed by nucleoside-diphosphate kinase: 133114447, nme3, nme4, nme7, nme2a, 133121657, nme6; adenylate/nucleoside-diphosphate kinase: ak9.

## Guanine ribonucleotide degradation, GMP => Urate (module M00959, complete in this genome)
1. GMP => Guanosine. GMP + H2O <=> Guanosine + Orthophosphate (R01227, EC 3.1.3.5). Catalysed by 5'-nucleotidase: 133108227, 133109291, 133111745, nt5c2a, nt5c2b, 133122735, 133128607, nt5c1ba, 133136945, 133136956, nt5c1aa, 133140434, 133140448, 133140563, 133142420; 5'-nucleotidase: 133107840, 133128675.
2. Guanosine <=> Guanine. Guanosine + Orthophosphate <=> Guanine + alpha-D-Ribose 1-phosphate (R02147, EC 2.4.2.1). Catalysed by purine-nucleoside phosphorylase: pnp4a, pnp6, pnp5a, pnp4b; purine-nucleoside/S-methyl-5'-thioadenosine phosphorylase / adenosine deaminase: lacc1.
3. Guanine => Xanthine. Guanine + H2O <=> Xanthine + Ammonia (R01676, EC 3.5.4.3). Catalysed by guanine deaminase: gda (133140461).
4. Xanthine => Urate. Reaction R02103 (xdh), as in step 7 of module M00958. Alternatively: Reaction R02107 (xdh), as in step 7 of module M00958.

## Further reactions
ADP => AMP. ADP + H2O <=> AMP + Orthophosphate (R00122, EC 3.6.1.5). Catalysed by apyrase: entpd1 (133122016), entpd3 (133128384), entpd8 (133140139).
Adenine <=> AMP. AMP + Diphosphate <=> Adenine + 5-Phospho-alpha-D-ribose 1-diphosphate (R00190, EC 2.4.2.7). Catalysed by adenine phosphoribosyltransferase: aprt (133130468).
Hypoxanthine => IMP. IMP + Diphosphate <=> Hypoxanthine + 5-Phospho-alpha-D-ribose 1-diphosphate (R01132, EC 2.4.2.8). Catalysed by hypoxanthine phosphoribosyltransferase: hprt1l (133111610), hprt1 (133123967), 133132978.
GDP => GMP. GDP + H2O <=> GMP + Orthophosphate (R00328, EC 3.6.1.5, 3.6.1.6). Catalysed by apyrase: entpd1, entpd3, entpd8; ectonucleoside triphosphate diphosphohydrolase 5/6: entpd6 (133118605), 133128455, entpd5a (133137567); soluble calcium-activated nucleotidase 1: cant1a (133115181), 133121841; ectonucleoside triphosphate diphosphohydrolase 4: entpd4 (133141152).
GMP => IMP. IMP + Ammonia + NADP+ <=> GMP + NADPH + H+ (R01134, EC 1.7.1.7). Catalysed by GMP reductase: gmpr2 (133135029), gmpr (133136782), 133139119.
Deoxyguanosine => dGMP. ATP + Deoxyguanosine <=> ADP + dGMP (R01967, EC 2.7.1.113). Catalysed by deoxycitidine/deoxyadenosine/deoxyguanosine kinase: zgc:110540 (133133001), dck (133142165); deoxyguanosine kinase: 133140487.
dGMP => Deoxyguanosine. dGMP + H2O <=> Deoxyguanosine + Orthophosphate (R01968, EC 3.1.3.5, 3.1.3.89). Catalysed by 5'-nucleotidase: 133108227, 133109291, 133111745, nt5c2a, nt5c2b, 133122735, 133128607, nt5c1ba, 133136945, 133136956, nt5c1aa, 133140434, 133140448, 133140563, 133142420; 5'-deoxynucleotidase: hddc2 (133129144); 5'-nucleotidase: 133107840, 133128675.
Deoxyguanosine <=> Guanine. Deoxyguanosine + Orthophosphate <=> Guanine + 2-Deoxy-D-ribose 1-phosphate (R01969, EC 2.4.2.1). Catalysed by purine-nucleoside phosphorylase: pnp4a, pnp6, pnp5a, pnp4b.
Guanine => GMP. GMP + Diphosphate <=> Guanine + 5-Phospho-alpha-D-ribose 1-diphosphate (R01229, EC 2.4.2.8). Catalysed by hypoxanthine phosphoribosyltransferase: hprt1l, hprt1, 133132978.
dGMP <=> dGDP. ATP + dGMP <=> ADP + dGDP (R02090, EC 2.7.4.8). Catalysed by guanylate kinase: guk1a.
CDP => CMP. CDP + H2O <=> CMP + Orthophosphate (R00514, EC 3.6.1.5). Catalysed by apyrase: entpd1, entpd3, entpd8.
UMP => Uridine. UMP + H2O <=> Uridine + Orthophosphate (R00963, EC 3.1.3.5). Catalysed by 5'-nucleotidase: 133108227, 133109291, 133111745, nt5c2a, nt5c2b, 133122735, 133128607, nt5c1ba, 133136945, 133136956, nt5c1aa, 133140434, 133140448, 133140563, 133142420; 5'-nucleotidase: 133107840, 133128675.
Uridine => UMP. ATP + Uridine <=> ADP + UMP (R00964, EC 2.7.1.48). Catalysed by uridine kinase: 133110449, uck2a (133127560), si:ch211-243j20.2 (133128421), uckl1b (133138240), uck1 (133142330).
Uridine => UMP. GTP + Uridine <=> GDP + UMP (R00968, EC 2.7.1.48). Catalysed by uridine kinase: 133110449, uck2a, si:ch211-243j20.2, uckl1b, uck1.
Uridine <=> Uracil. Uridine + Orthophosphate <=> Uracil + alpha-D-Ribose 1-phosphate (R01876, EC 2.4.2.3). Catalysed by uridine phosphorylase: upp2 (133116692), upp1 (133124526).
CMP => Cytidine. CMP + H2O <=> Cytidine + Orthophosphate (R00511, EC 3.1.3.5, 3.1.3.91). Catalysed by 5'-nucleotidase: 133108227, 133109291, 133111745, nt5c2a, nt5c2b, 133122735, 133128607, nt5c1ba, 133136945, 133136956, nt5c1aa, 133140434, 133140448, 133140563, 133142420; 5'-nucleotidase: 133107840, 133128675; 7-methylguanosine nucleotidase: nt5c3a (133108922), 133114329, 133121715.
Cytidine => CMP. ATP + Cytidine <=> ADP + CMP (R00513, EC 2.7.1.48). Catalysed by uridine kinase: 133110449, uck2a, si:ch211-243j20.2, uckl1b, uck1.
CMP <=> CDP. ATP + CMP <=> ADP + CDP (R00512, EC 2.7.4.14). Catalysed by UMP-CMP kinase: 133126127, cmpk1; UMP-CMP kinase 2, mitochondrial: cmpk2.
Cytidine => CMP. GTP + Cytidine <=> GDP + CMP (R00517, EC 2.7.1.48). Catalysed by uridine kinase: 133110449, uck2a, si:ch211-243j20.2, uckl1b, uck1.
Cytidine => Uridine. Cytidine + H2O <=> Uridine + Ammonia (R01878, EC 3.5.4.5). Catalysed by cytidine deaminase: 133110315, zgc:103586 (133124585), cdaa (133139059).
dCTP => dCMP. dCTP + H2O <=> dCMP + Diphosphate (R01668, EC 3.6.1.12). Catalysed by dCTP diphosphatase: dctpp1 (133131438).
dCMP => dUMP. dCMP + H2O <=> dUMP + Ammonia (R01663, EC 3.5.4.12). Catalysed by dCMP deaminase: dctd (133131268).
dUMP => dUDP. ATP + dUMP <=> ADP + dUDP (R02098, EC 2.7.4.9). Catalysed by dTMP kinase: dtymk, 133129079.
dUMP => Deoxyuridine. dUMP + H2O <=> Deoxyuridine + Orthophosphate (R02102, EC 3.1.3.5, 3.1.3.89). Catalysed by 5'-nucleotidase: 133108227, 133109291, 133111745, nt5c2a, nt5c2b, 133122735, 133128607, nt5c1ba, 133136945, 133136956, nt5c1aa, 133140434, 133140448, 133140563, 133142420; 5'-deoxynucleotidase: hddc2; 5'-nucleotidase: 133107840, 133128675.
Deoxyuridine => dUMP. ATP + Deoxyuridine <=> ADP + dUMP (R02099, EC 2.7.1.21). Catalysed by thymidine kinase: tk2 (133111006), tk1 (133122639).
dCMP => Deoxycytidine. dCMP + H2O <=> Deoxycytidine + Orthophosphate (R01664, EC 3.1.3.5, 3.1.3.89). Catalysed by 5'-nucleotidase: 133108227, 133109291, 133111745, nt5c2a, nt5c2b, 133122735, 133128607, nt5c1ba, 133136945, 133136956, nt5c1aa, 133140434, 133140448, 133140563, 133142420; 5'-deoxynucleotidase: hddc2; 5'-nucleotidase: 133107840, 133128675.
Deoxycytidine => dCMP. ATP + Deoxycytidine <=> ADP + dCMP (R01666, EC 2.7.1.74). Catalysed by deoxycitidine/deoxyadenosine/deoxyguanosine kinase: zgc:110540, dck.
dCMP <=> dCDP. ATP + dCMP <=> ADP + dCDP (R01665, EC 2.7.4.14). Catalysed by UMP-CMP kinase: 133126127, cmpk1; UMP-CMP kinase 2, mitochondrial: cmpk2.
Deoxycytidine => Deoxyuridine. Deoxycytidine + H2O <=> Deoxyuridine + Ammonia (R02485, EC 3.5.4.5). Catalysed by cytidine deaminase: 133110315, zgc:103586, cdaa.
dTMP => Thymidine. dTMP + H2O <=> Thymidine + Orthophosphate (R01569, EC 3.1.3.5, 3.1.3.89). Catalysed by 5'-nucleotidase: 133108227, 133109291, 133111745, nt5c2a, nt5c2b, 133122735, 133128607, nt5c1ba, 133136945, 133136956, nt5c1aa, 133140434, 133140448, 133140563, 133142420; 5'-deoxynucleotidase: hddc2; 5'-nucleotidase: 133107840, 133128675.
Thymidine => dTMP. ATP + Thymidine <=> ADP + dTMP (R01567, EC 2.7.1.21). Catalysed by thymidine kinase: tk2, tk1.
Thymidine <=> Thymine. Thymidine + Orthophosphate <=> Thymine + 2-Deoxy-D-ribose 1-phosphate (R01570, EC 2.4.2.4). Catalysed by thymidine phosphorylase: 133134463, 133135559.
dTDP => dTMP. dTDP + H2O <=> dTMP + Orthophosphate (R02092, EC 3.6.1.5). Catalysed by apyrase: entpd1, entpd3, entpd8.
dTTP => dTDP. dTTP + H2O <=> dTDP + Orthophosphate (R02095, EC 3.6.1.5). Catalysed by apyrase: entpd1, entpd3, entpd8.
dTTP => dTMP. dTTP + H2O <=> dTMP + Diphosphate (R11323, EC 3.6.1.9, 3.6.1.-). Catalysed by ectonucleotide pyrophosphatase/phosphodiesterase family member 1/3: 133125659, enpp1 (133128701); putative bifunctional nucleoside triphosphate pyrophosphatase / methyltransferase: asmtl (133116346).
Adenosine <=> AMP. ATP + Adenosine <=> ADP + AMP (R00185, EC 2.7.1.20). Catalysed by adenosine kinase: 133118175.
Adenosine <=> Adenine. Adenosine + Orthophosphate <=> Adenine + alpha-D-Ribose 1-phosphate (R01561, EC 2.4.2.1). Catalysed by purine-nucleoside phosphorylase: pnp4a, pnp6, pnp5a, pnp4b; purine-nucleoside/S-methyl-5'-thioadenosine phosphorylase / adenosine deaminase: lacc1.
Xanthine => Xanthosine 5'-phosphate. Xanthosine 5'-phosphate + Diphosphate <=> Xanthine + 5-Phospho-alpha-D-ribose 1-diphosphate (R02142, EC 2.4.2.8). Catalysed by hypoxanthine phosphoribosyltransferase: hprt1l, hprt1, 133132978.
Xanthosine 5'-phosphate => Xanthosine. Xanthosine 5'-phosphate + H2O <=> Xanthosine + Orthophosphate (R02719, EC 3.1.3.5). Catalysed by 5'-nucleotidase: 133108227, 133109291, 133111745, nt5c2a, nt5c2b, 133122735, 133128607, nt5c1ba, 133136945, 133136956, nt5c1aa, 133140434, 133140448, 133140563, 133142420; 5'-nucleotidase: 133107840, 133128675.
Xanthosine <=> Xanthine. Xanthosine + Orthophosphate <=> Xanthine + alpha-D-Ribose 1-phosphate (R02297, EC 2.4.2.1). Catalysed by purine-nucleoside phosphorylase: pnp4a, pnp6, pnp5a, pnp4b.
ATP => ADP. ATP + H2O <=> ADP + Orthophosphate (R00086, EC 3.6.1.5). Catalysed by apyrase: entpd1, entpd3, entpd8.
ATP => AMP. ATP + H2O <=> AMP + Diphosphate (R00087, EC 3.6.1.9). Catalysed by ectonucleotide pyrophosphatase/phosphodiesterase family member 1/3: 133125659, enpp1.
GTP => GDP. GTP + H2O <=> GDP + Orthophosphate (R00335, EC 3.6.1.5). Catalysed by apyrase: entpd1, entpd3, entpd8.
GTP => GMP. GTP + H2O <=> GMP + Diphosphate (R00426, EC 3.6.1.9). Catalysed by ectonucleotide pyrophosphatase/phosphodiesterase family member 1/3: 133125659, enpp1.
UTP => UDP. UTP + H2O <=> UDP + Orthophosphate (R00159, EC 3.6.1.5). Catalysed by apyrase: entpd1, entpd3, entpd8.
UTP => UMP. UTP + H2O <=> UMP + Diphosphate (R00662, EC 3.6.1.9, 3.6.1.-). Catalysed by ectonucleotide pyrophosphatase/phosphodiesterase family member 1/3: 133125659, enpp1; putative bifunctional nucleoside triphosphate pyrophosphatase / methyltransferase: asmtl.
CTP => CMP. CTP + H2O <=> CMP + Diphosphate (R00515, EC 3.6.1.9, 3.6.1.-). Catalysed by ectonucleotide pyrophosphatase/phosphodiesterase family member 1/3: 133125659, enpp1; putative bifunctional nucleoside triphosphate pyrophosphatase / methyltransferase: asmtl.
CTP => CDP. CTP + H2O <=> CDP + Orthophosphate (R00569, EC 3.6.1.5). Catalysed by apyrase: entpd1, entpd3, entpd8.
XTP => Xanthosine 5'-phosphate. XTP + H2O <=> Xanthosine 5'-phosphate + Diphosphate (R02720, EC 3.6.1.66). Catalysed by XTP/dITP diphosphohydrolase: itpa (133127283).
dIDP <=> dITP. ATP + dIDP <=> ADP + dITP (R03530, EC 2.7.4.6). Catalysed by nucleoside-diphosphate kinase: 133114447, nme3, nme4, nme7, nme2a, 133121657, nme6; adenylate/nucleoside-diphosphate kinase: ak9.
dITP => 2'-Deoxyinosine 5'-phosphate. dITP + H2O <=> 2'-Deoxyinosine 5'-phosphate + Diphosphate (R03531, EC 3.6.1.66). Catalysed by XTP/dITP diphosphohydrolase: itpa.
2'-Deoxyinosine 5'-phosphate => Deoxyinosine. 2'-Deoxyinosine 5'-phosphate + H2O <=> Deoxyinosine + Orthophosphate (R12958, EC 3.1.3.5, 3.1.3.89). Catalysed by 5'-nucleotidase: 133108227, 133109291, 133111745, nt5c2a, nt5c2b, 133122735, 133128607, nt5c1ba, 133136945, 133136956, nt5c1aa, 133140434, 133140448, 133140563, 133142420; 5'-deoxynucleotidase: hddc2; 5'-nucleotidase: 133107840, 133128675.
Deoxyinosine <=> Hypoxanthine. Deoxyinosine + Orthophosphate <=> Hypoxanthine + 2-Deoxy-D-ribose 1-phosphate (R02748, EC 2.4.2.1). Catalysed by purine-nucleoside phosphorylase: pnp4a, pnp6, pnp5a, pnp4b.
dIDP => 2'-Deoxyinosine 5'-phosphate. dIDP + H2O <=> 2'-Deoxyinosine 5'-phosphate + Orthophosphate (R10235, EC 3.6.1.64). Catalysed by U8 snoRNA-decapping enzyme: zgc:103759 (133110335).
ITP => IDP. ITP + H2O <=> IDP + Orthophosphate (R00719, EC 3.6.1.5). Catalysed by apyrase: entpd1, entpd3, entpd8.
IDP <=> ITP. ATP + IDP <=> ADP + ITP (R00722, EC 2.7.4.6). Catalysed by nucleoside-diphosphate kinase: 133114447, nme3, nme4, nme7, nme2a, 133121657, nme6; adenylate/nucleoside-diphosphate kinase: ak9.
IDP => IMP. IDP + H2O <=> IMP + Orthophosphate (R00961, EC 3.6.1.5, 3.6.1.6, 3.6.1.64). Catalysed by apyrase: entpd1, entpd3, entpd8; ectonucleoside triphosphate diphosphohydrolase 5/6: entpd6, 133128455, entpd5a; soluble calcium-activated nucleotidase 1: cant1a, 133121841; ectonucleoside triphosphate diphosphohydrolase 4: entpd4; U8 snoRNA-decapping enzyme: zgc:103759.
dAMP <=> dADP. ATP + dAMP <=> ADP + dADP (R01547, EC 2.7.4.3). Catalysed by adenylate kinase: ak8; adenylate kinase: ak6; adenylate/nucleoside-diphosphate kinase: ak9.
dAMP => Deoxyadenosine. dAMP + H2O <=> Deoxyadenosine + Orthophosphate (R02088, EC 3.1.3.5, 3.1.3.89). Catalysed by 5'-nucleotidase: 133108227, 133109291, 133111745, nt5c2a, nt5c2b, 133122735, 133128607, nt5c1ba, 133136945, 133136956, nt5c1aa, 133140434, 133140448, 133140563, 133142420; 5'-deoxynucleotidase: hddc2; 5'-nucleotidase: 133107840, 133128675.
Deoxyadenosine => dAMP. ATP + Deoxyadenosine <=> ADP + dAMP (R02089, EC 2.7.1.76). Catalysed by deoxycitidine/deoxyadenosine/deoxyguanosine kinase: zgc:110540, dck.
Deoxyadenosine <=> Adenine. Deoxyadenosine + Orthophosphate <=> Adenine + 2-Deoxy-D-ribose 1-phosphate (R02557, EC 2.4.2.1). Catalysed by purine-nucleoside phosphorylase: pnp4a, pnp6, pnp5a, pnp4b.

## Modules complete in this genome
Adenine ribonucleotide biosynthesis, IMP => ADP,ATP (M00049)
Guanine ribonucleotide biosynthesis, IMP => GDP,GTP (M00050)
Pyrimidine ribonucleotide biosynthesis, UMP => UDP/UTP,CDP/CTP (M00052)
Deoxyribonucleotide biosynthesis, ADP/GDP/CDP/UDP => dATP/dGTP/dCTP/dUTP (M00053)
Pyrimidine deoxyribonucleotide biosynthesis, UDP => dTTP (M00938)
Guanine ribonucleotide degradation, GMP => Urate (M00959)
Adenine ribonucleotide degradation, AMP => Urate (M00958)
